THIAZOLE-SYN-GS1 in an organism or community that the file does not name
Subsystem of Gallimonas_sp944367465_corn_gapFilled_adapted (ParkinsonLab/Chicken_microbiome), a genome-scale metabolic model of an organism or community that the file does not name. It holds 3 reactions and 2 genes.

reaction | equation | compartment | EC | gene rule | PMID
1-Deoxy-D-xylulose-5-phosphate pyruvate-lyase (carboxylating) | H+ + Pyruvate + Glyceraldehyde3-phosphate → CO2 + 1-deoxy-D-xylulose5-phosphate | cytosol | 2.2.1.7, 4.1.3.37 | k141_645_4_1542 | -
RXN-9787 | L-Cysteine + a [ThiI sulfur-carrier protein]-L-cysteine → L-Alanine + a ThiI persulfide | cytosol | 2.8.1.7 | k141_963_1769_663 | -
RXN-9788 | a ThiI persulfide + Adenylated-ThiS-Proteins + 2 Reducedferredoxin → AMP + a [ThiI sulfur-carrier protein]-L-cysteine + C-terminal Gly-NH-CH(2)-C(O)SH residue + 2 Oxidizedferredoxin | cytosol | 2.8.1.7 | k141_963_1769_663 | -